Stanieria-Cyanosphaera (paromita98/RECONSTRUCTION-OF-GENOME-SCALE-METABOLIC-MODEL): 3-chlorocatechol degradation I (ortho)
Organism: Stanieria cyanosphaera
3 reactions and 2 genes.

1. 3-oxoadipate:NAD+ oxidoreductase, EC 1.3.1.32
   H+ + NADH + Maleylacetate -> NAD + 3-Oxoadipate  (cytosol)
   Genes: NC_019748_1_2866264_2867790 or NC_019748_1_561529_562899
   KEGG R02988; MetaNetX MNXR107871

2. 3-oxoadipate:NADP+ oxidoreductase, EC 1.3.1.32
   H+ + NADPH + Maleylacetate -> NADP + 3-Oxoadipate  (cytosol)
   Genes: NC_019748_1_2866264_2867790 or NC_019748_1_561529_562899
   KEGG R02989; MetaNetX MNXR107872

3. maleylacetate reductase, EC 1.3.1.32
   H+ + NADH + 5-Methylmaleylacetate -> NAD + 2-Methyl-3-oxoadipate  (cytosol)
   Genes: NC_019748_1_2866264_2867790 or NC_019748_1_561529_562899

Genes: NC_019748_1_2866264_2867790, NC_019748_1_561529_562899